xyloglucan degradation II (exoglucanase) in Ectocarpus
Subsystem of phaeogem Ectocarpus sp6 SP, a genome-scale metabolic model of Ectocarpus. It holds 3 reactions and 8 genes.

- XXLG xyloglucan oligosaccharide + H2O => XXXG xyloglucan oligosaccharide + Galactose in the cytosol. xyloglucan XXLG oligosaccharide β-galactosidase, encoded by (Ecto_sp6_S_contig20_6128_1) or (Ecto_sp6_S_contig14_3431_1) or (Ecto_sp6_S_contig16_4425_1) or (Ecto_sp6_S_contig22_6958_1) or (Ecto_sp6_S_contig5_13284_1) or (Ecto_sp6_S_contig22_6958_1 and Ecto_sp6_S_contig22_6957_1) or (Ecto_sp6_S_contig5_13284_1 and Ecto_sp6_S_contig14_3431_1) or (Ecto_sp6_S_contig22_6957_1) or (Ecto_sp6_S_contig6_14565_1) or (Ecto_sp6_S_contig22_6958_1 and Ecto_sp6_S_contig16_4425_1 and Ecto_sp6_S_contig22_6957_1) or (Ecto_sp6_S_contig87_17787_1).
- XLXG xyloglucan oligosaccharide + H2O => XXXG xyloglucan oligosaccharide + Galactose in the cytosol. xyloglucan XLXG oligosaccharide β-galactosidase, encoded by (Ecto_sp6_S_contig20_6128_1) or (Ecto_sp6_S_contig14_3431_1) or (Ecto_sp6_S_contig16_4425_1) or (Ecto_sp6_S_contig22_6958_1) or (Ecto_sp6_S_contig5_13284_1) or (Ecto_sp6_S_contig22_6958_1 and Ecto_sp6_S_contig22_6957_1) or (Ecto_sp6_S_contig5_13284_1 and Ecto_sp6_S_contig14_3431_1) or (Ecto_sp6_S_contig22_6957_1) or (Ecto_sp6_S_contig6_14565_1) or (Ecto_sp6_S_contig22_6958_1 and Ecto_sp6_S_contig16_4425_1 and Ecto_sp6_S_contig22_6957_1) or (Ecto_sp6_S_contig87_17787_1).
- XLLG xyloglucan oligosaccharide + 2 H2O => XXXG xyloglucan oligosaccharide + 2 Galactose in the cytosol. xyloglucan XLLG oligosaccharide β-galactosidase, encoded by (Ecto_sp6_S_contig5_13284_1) or (Ecto_sp6_S_contig22_6957_1) or (Ecto_sp6_S_contig16_4425_1) or (Ecto_sp6_S_contig22_6958_1) or (Ecto_sp6_S_contig22_6958_1 and Ecto_sp6_S_contig22_6957_1) or (Ecto_sp6_S_contig6_14565_1) or (Ecto_sp6_S_contig20_6128_1) or (Ecto_sp6_S_contig14_3431_1) or (Ecto_sp6_S_contig5_13284_1 and Ecto_sp6_S_contig14_3431_1) or (Ecto_sp6_S_contig22_6958_1 and Ecto_sp6_S_contig16_4425_1 and Ecto_sp6_S_contig22_6957_1) or (Ecto_sp6_S_contig87_17787_1).

Genes: Ecto_sp6_S_contig20_6128_1, Ecto_sp6_S_contig14_3431_1, Ecto_sp6_S_contig16_4425_1, Ecto_sp6_S_contig22_6958_1, Ecto_sp6_S_contig5_13284_1, Ecto_sp6_S_contig22_6957_1, Ecto_sp6_S_contig6_14565_1, Ecto_sp6_S_contig87_17787_1